One subsystem of . (ModelSEED/MicrobiomeNotebooks), a genome-scale metabolic model of Eshraghiella crossota DSM 2876: 6 reactions and 6 genes.
The model file names no subsystems; reactions are grouped by the subsystem or pathway that their identifiers have in BiGG, VMH, KEGG or MetaCyc, so a group may be only a fragment of its pathway.

1. (S)-malate hydro-lyase (fumarate-forming), EC 4.2.1.2
   L-Malate <=> H2O + Fumarate  (cytosol)
   Genes: HIHCLH_00040 or HIHCLH_00035

2. Isocitrate:NADP+ oxidoreductase (decarboxylating), EC 1.1.1.42
   NADP + Isocitrate <=> NADPH + H+ + Oxalosuccinate  (cytosol)
   Genes: HIHCLH_05745

3. oxalosuccinate carboxy-lyase (2-oxoglutarate-forming), EC 1.1.1.42, 4.1.1.-
   H+ + Oxalosuccinate => CO2 + 2-Oxoglutarate  (cytosol)
   Genes: HIHCLH_05745

4. isocitrate hydro-lyase (cis-aconitate-forming), EC 4.2.1.3
   Isocitrate <=> H2O + cis-Aconitate  (cytosol)
   Genes: HIHCLH_11750

5. citrate hydro-lyase (cis-aconitate-forming), EC 4.2.1.3, 4.2.1.4
   Citrate <=> H2O + cis-Aconitate  (cytosol)
   Genes: HIHCLH_11750

6. acetyl-CoA:oxaloacetate C-acetyltransferase (thioester-hydrolysing), EC 2.3.3.1, 2.3.3.16, 2.3.3.3
   H2O + Acetyl-CoA + Oxaloacetate => CoA + H+ + Citrate  (cytosol)
   Genes: HIHCLH_02500 or HIHCLH_11780

Subsystem: Citrate cycle (TCA cycle)